One subsystem of Gut microbiome atlas model msp_0007, a genome-scale metabolic model of Bacteroides ovatus (metagenomic species pangenome msp_0007): 24 reactions.
The model file names no subsystems; reactions are grouped by the subsystem or pathway that their identifiers have in BiGG, VMH, KEGG or MetaCyc, so a group may be only a fragment of its pathway.

reaction | equation | compartment | EC | gene rule | PMID
2-Oxoglutaramate amidohydrolase | H2O + 2-Oxoglutaramate -> NH3 + 2-Oxoglutarate | cytosol | 3.5.1.3 | - | -
L-Glutamate:NADP+ oxidoreductase (transaminating) | NADPH + 2-Oxoglutarate + L-Glutamine + H+ -> NADP + 2 L-Glutamate | cytosol | 1.4.1.13 | - | -
L-Glutamate:ammonia ligase (ADP-forming) | ATP + NH3 + L-Glutamate -> ADP + Phosphate + L-Glutamine + H+ | cytosol | 6.3.1.2 | - | -
L-Glutamine amidohydrolase | H2O + L-Glutamine -> NH3 + L-Glutamate | cytosol | 3.5.1.2, 3.5.1.38, 6.3.5.5 | - | -
L-Alanine:2-oxoglutarate aminotransferase | 2-Oxoglutarate + L-Alanine <-> Pyruvate + L-Glutamate | cytosol | 2.6.1.2 | - | -
L-Alanine:glyoxylate aminotransferase | L-Alanine + Glyoxalate <-> Pyruvate + Glycine | cytosol | 2.6.1.44 | - | -
L-Alanine:NAD+ oxidoreductase (deaminating) | NADH + NH3 + Pyruvate + H+ -> H2O + NAD + L-Alanine | cytosol | 1.4.1.1 | - | -
L-Glutamate 1-carboxy-lyase | L-Glutamate + H+ -> CO2 + GABA | cytosol | 4.1.1.15, 4.1.1.19 | - | -
4-Aminobutanoate:2-oxoglutarate aminotransferase | 2-Oxoglutarate + GABA <-> L-Glutamate + 4-Oxobutanoate | cytosol | 2.6.1.19 | - | -
L-Aspartate:2-oxoglutarate aminotransferase | 2-Oxoglutarate + L-Aspartate <-> L-Glutamate + Oxaloacetate | cytosol | 2.6.1.1 | - | -
Succinate-semialdehyde:NAD+ oxidoreductase | H2O + NAD + 4-Oxobutanoate -> NADH + Succinate + 2 H+ | cytosol | 1.2.1.16, 1.2.1.24 | - | -
Succinate-semialdehyde:NADP+ oxidoreductase | H2O + NADP + 4-Oxobutanoate -> NADPH + Succinate + 2 H+ | cytosol | 1.2.1.16 | - | -
L-aspartate:L-glutamine amido-ligase (AMP-forming) | H2O + ATP + L-Aspartate + L-Glutamine -> PPi + AMP + L-Glutamate + L-Asparagine | cytosol | 6.3.5.4 | - | -
L-Asparagine amidohydrolase | H2O + L-Asparagine -> NH3 + L-Aspartate | cytosol | 3.5.1.1, 3.5.1.38 | - | -
L-Aspartic acid:oxygen oxidoreductase (deaminating) | H2O + O2 + L-Aspartate -> NH3 + H2O2 + Oxaloacetate | cytosol | 1.4.3.2, 1.4.3.16 | - | -
L-Aspartate 4-carboxy-lyase | L-Aspartate + H+ -> CO2 + L-Alanine | cytosol | 4.1.1.12 | - | -
L-Aspartate:ammonia ligase (AMP-forming) | ATP + NH3 + L-Aspartate -> PPi + AMP + L-Asparagine | cytosol | 6.3.1.1 | - | -
L-Aspartate ammonia-lyase | L-Aspartate -> NH3 + Fumarate | cytosol | 3.5.1.38, 4.3.1.1 | - | -
L-Aspartate racemase | L-Aspartate <-> D-Aspartate | cytosol | 5.1.1.13 | - | -
L-Citrulline:L-aspartate ligase (AMP-forming) | ATP + L-Aspartate + Citrulline <-> PPi + AMP + L-Argininosuccinate | cytosol | 6.3.4.5 | - | -
N-(L-Argininosuccinate) arginie-lyase | L-Argininosuccinate -> L-Arginine + Fumarate | cytosol | 4.3.2.1 | - | -
L-Glutamine:D-fructose-6-phosphate aminotransferase (hexose | L-Glutamine + D-fructose-6-phosphate -> L-Glutamate + D-Glucosamine phosphate | cytosol | 2.6.1.16 | - | -
L-Glutamate:NADP+ oxidoreductase (deaminating) | NADPH + NH3 + 2-Oxoglutarate + H+ -> H2O + NADP + L-Glutamate | cytosol | 1.4.1.3, 1.4.1.4 | - | -
2-Oxosuccinamate amidohydrolase | H2O + 2-Oxosuccinamate -> NH3 + Oxaloacetate | cytosol | 3.5.1.3 | - | -

Subsystem: Alanine, aspartate and glutamate metabolism